A KEGG organism pathway
Organism: Nocardia arthritidis (Prokaryotes > Bacteria > Actinomycetota > Nocardia)
Genes are placed on KEGG's reference pathway by orthology. The organism may not use every step.
Only part of this genome's gene assignments is listed here. (part 2 of 2)

Reaction sequence 15
5. New starting compound: D-Ribulose 5-phosphate => L-3,4-Dihydroxybutan-2-one 4-phosphate. D-Ribulose 5-phosphate <=> L-3,4-Dihydroxybutan-2-one 4-phosphate + Formate (R07281, EC 4.1.99.12). Catalysed by 3,4-dihydroxy 2-butanone 4-phosphate synthase / GTP cyclohydrolase II: F5544_27765.
6. 5-Amino-6-(1-D-ribitylamino)uracil + L-3,4-Dihydroxybutan-2-one 4-phosphate => 6,7-Dimethyl-8-(D-ribityl)lumazine. 5-Amino-6-(1-D-ribitylamino)uracil + L-3,4-Dihydroxybutan-2-one 4-phosphate <=> 6,7-Dimethyl-8-(D-ribityl)lumazine + 2 H2O + Orthophosphate (R04457, EC 2.5.1.78). Catalysed by 6,7-dimethyl-8-ribityllumazine synthase: F5544_09390, F5544_27760.
7. 6,7-Dimethyl-8-(D-ribityl)lumazine => Riboflavin. 2 6,7-Dimethyl-8-(D-ribityl)lumazine <=> Riboflavin + 5-Amino-6-(1-D-ribitylamino)uracil (R00066, EC 2.5.1.9). Catalysed by riboflavin synthase: F5544_27770.
8. Riboflavin => FMN. ATP + Riboflavin <=> ADP + FMN (R00549, EC 2.7.1.26). Catalysed by riboflavin kinase / FMN adenylyltransferase: F5544_32290.
9. FMN => FAD. ATP + FMN <=> Diphosphate + FAD (R00161, EC 2.7.7.2). Catalysed by riboflavin kinase / FMN adenylyltransferase: F5544_32290.

Reaction sequence 16 (genes listed for only part of it)
1. Sulfur-carrier protein => Adenylyl-[sulfur-carrier protein]. Reaction R07459.
2. Adenylyl-[sulfur-carrier protein] => Thiocarboxy-[sulfur-carrier protein]. Reaction R07461.
3. New starting compound: L-Tyrosine => Iminoglycine. L-Tyrosine + S-Adenosyl-L-methionine + Reduced acceptor <=> Iminoglycine + 4-Cresol + 5'-Deoxyadenosine + L-Methionine + Acceptor (R10246, EC 4.1.99.19). Catalysed by 2-iminoacetate synthase: nocL (F5544_38790).
4. 1-Deoxy-D-xylulose 5-phosphate + Iminoglycine + Thiocarboxy-[sulfur-carrier protein] => 2-[(2R,5Z)-2-Carboxy-4-methylthiazol-5(2H)-ylidene]ethyl phosphate. 1-Deoxy-D-xylulose 5-phosphate + Iminoglycine + Thiocarboxy-[sulfur-carrier protein] <=> 2-[(2R,5Z)-2-Carboxy-4-methylthiazol-5(2H)-ylidene]ethyl phosphate + Sulfur-carrier protein + 2 H2O (R10247, EC 2.8.1.10). Catalysed by thiazole synthase: thiG (F5544_42460).
5. 2-[(2R,5Z)-2-Carboxy-4-methylthiazol-5(2H)-ylidene]ethyl phosphate => 2-(2-Carboxy-4-methylthiazol-5-yl)ethyl phosphate. Reaction R09977.
6. New starting compound: Aminoimidazole ribotide => 4-Amino-2-methyl-5-(phosphooxymethyl)pyrimidine. Aminoimidazole ribotide + S-Adenosyl-L-methionine <=> 4-Amino-2-methyl-5-(phosphooxymethyl)pyrimidine + 5'-Deoxyadenosine + L-Methionine + Formate + CO (R03472, EC 4.1.99.17). Catalysed by phosphomethylpyrimidine synthase: thiC (F5544_42260).
7. 4-Amino-2-methyl-5-(phosphooxymethyl)pyrimidine => 4-Amino-5-hydroxymethyl-2-methylpyrimidine diphosphate. ATP + 4-Amino-2-methyl-5-(phosphooxymethyl)pyrimidine <=> ADP + 4-Amino-5-hydroxymethyl-2-methylpyrimidine diphosphate (R04509, EC 2.7.4.7). Catalysed by hydroxymethylpyrimidine/phosphomethylpyrimidine kinase: thiD (F5544_23480), thiD (F5544_42350).
8. 4-Amino-5-hydroxymethyl-2-methylpyrimidine diphosphate + 2-(2-Carboxy-4-methylthiazol-5-yl)ethyl phosphate => Thiamin monophosphate. 4-Amino-5-hydroxymethyl-2-methylpyrimidine diphosphate + 2-(2-Carboxy-4-methylthiazol-5-yl)ethyl phosphate <=> Thiamin monophosphate + Diphosphate + CO2 (R10712, EC 2.5.1.3). Catalysed by thiamine-phosphate pyrophosphorylase: F5544_42475.
9. Thiamin monophosphate => Thiamin diphosphate. ATP + Thiamin monophosphate <=> ADP + Thiamin diphosphate (R00617, EC 2.7.4.16). Catalysed by thiamine-monophosphate kinase: F5544_34215.

Reaction sequence 17
1. L-Glutamine => Carbamoyl phosphate. 2 ATP + L-Glutamine + HCO3- + H2O <=> 2 ADP + Orthophosphate + L-Glutamate + Carbamoyl phosphate (R00575, EC 6.3.5.5). Catalysed by carbamoyl-phosphate synthase large subunit: carB (F5544_27900); carbamoyl-phosphate synthase small subunit: carA (F5544_27905).
2. Carbamoyl phosphate => N-Carbamoyl-L-aspartate. Carbamoyl phosphate + L-Aspartate <=> Orthophosphate + N-Carbamoyl-L-aspartate (R01397, EC 2.1.3.2). Catalysed by aspartate carbamoyltransferase catalytic subunit: F5544_27920.
3. N-Carbamoyl-L-aspartate => (S)-Dihydroorotate. (S)-Dihydroorotate + H2O <=> N-Carbamoyl-L-aspartate (R01993, EC 3.5.2.3). Catalysed by dihydroorotase: F5544_27915.
4. (S)-Dihydroorotate => Orotate. (S)-Dihydroorotate + Quinone <=> Orotate + Hydroquinone (R01868, EC 1.3.5.2). Catalysed by dihydroorotate dehydrogenase: F5544_22440.
5. Orotate + 5-Phospho-alpha-D-ribose 1-diphosphate => Orotidine 5'-phosphate. Orotidine 5'-phosphate + Diphosphate <=> Orotate + 5-Phospho-alpha-D-ribose 1-diphosphate (R01870, EC 2.4.2.10). Catalysed by orotate phosphoribosyltransferase: F5544_42775.
6. Orotidine 5'-phosphate => UMP. Orotidine 5'-phosphate <=> UMP + CO2 (R00965, EC 4.1.1.23). Catalysed by orotidine-5'-phosphate decarboxylase: pyrF (F5544_27895).

Reaction sequence 18 (genes listed for only part of it)
1. Malonyl-[acyl-carrier protein] => Malonyl-[acp] methyl ester. Reaction R09543.
2. Malonyl-[acp] methyl ester => 3-Ketoglutaryl-[acp] methyl ester. Malonyl-[acp] methyl ester + Malonyl-[acyl-carrier protein] <=> 3-Ketoglutaryl-[acp] methyl ester + CO2 + Acyl-carrier protein (R10115, EC 2.3.1.179). Catalysed by 3-oxoacyl-[acyl-carrier-protein] synthase II: F5544_16225, F5544_18625.
3. 3-Ketoglutaryl-[acp] methyl ester => 3-Hydroxyglutaryl-[acp] methyl ester. 3-Ketoglutaryl-[acp] methyl ester + NADPH + H+ <=> 3-Hydroxyglutaryl-[acp] methyl ester + NADP+ (R10116, EC 1.1.1.100). Catalysed by 3-oxoacyl-[acyl-carrier protein] reductase: F5544_02720, F5544_10700, F5544_10775, F5544_18395, F5544_18605, F5544_20065, F5544_21630, F5544_23625, F5544_23835, F5544_26065, F5544_26440, F5544_29565, F5544_30825, F5544_33155, F5544_39770, F5544_44050.
4. 3-Hydroxyglutaryl-[acp] methyl ester => Enoylglutaryl-[acp] methyl ester. 3-Hydroxyglutaryl-[acp] methyl ester <=> Enoylglutaryl-[acp] methyl ester + H2O (R10117, EC 4.2.1.59). Catalysed by 3-hydroxyacyl-[acyl-carrier-protein] dehydratase: fabZ (F5544_18615).
5. Enoylglutaryl-[acp] methyl ester => Glutaryl-[acp] methyl ester. Reaction R10118.
6. Glutaryl-[acp] methyl ester => 3-Ketopimeloyl-[acp] methyl ester. Glutaryl-[acp] methyl ester + Malonyl-[acyl-carrier protein] <=> 3-Ketopimeloyl-[acp] methyl ester + CO2 + Acyl-carrier protein (R10119, EC 2.3.1.179). Catalysed by 3-oxoacyl-[acyl-carrier-protein] synthase II: F5544_16225, F5544_18625.
7. 3-Ketopimeloyl-[acp] methyl ester => 3-Hydroxypimeloyl-[acp] methyl ester. 3-Ketopimeloyl-[acp] methyl ester + NADPH + H+ <=> 3-Hydroxypimeloyl-[acp] methyl ester + NADP+ (R10120, EC 1.1.1.100). Catalysed by 3-oxoacyl-[acyl-carrier protein] reductase: F5544_02720, F5544_10700, F5544_10775, F5544_18395, F5544_18605, F5544_20065, F5544_21630, F5544_23625, F5544_23835, F5544_26065, F5544_26440, F5544_29565, F5544_30825, F5544_33155, F5544_39770, F5544_44050.
8. 3-Hydroxypimeloyl-[acp] methyl ester => Enoylpimeloyl-[acp] methyl ester. 3-Hydroxypimeloyl-[acp] methyl ester <=> Enoylpimeloyl-[acp] methyl ester + H2O (R10121, EC 4.2.1.59). Catalysed by 3-hydroxyacyl-[acyl-carrier-protein] dehydratase: fabZ.
9. Enoylpimeloyl-[acp] methyl ester => Pimeloyl-[acyl-carrier protein] methyl ester. Reaction R10122.
10. Pimeloyl-[acyl-carrier protein] methyl ester => Pimeloyl-[acyl-carrier protein]. Reaction R09725.

Reaction sequence 19 (genes listed for only part of it)
1. L-Tryptophan => L-Formylkynurenine. L-Tryptophan + Oxygen <=> L-Formylkynurenine (R00678, EC 1.13.11.11). Catalysed by tryptophan 2,3-dioxygenase: F5544_15820, F5544_36435, F5544_39850.
2. L-Formylkynurenine => L-Kynurenine. Reaction R01959.
3. L-Kynurenine => 3-Hydroxy-L-kynurenine. Reaction R01960.
4. 3-Hydroxy-L-kynurenine => 3-Hydroxyanthranilate. 3-Hydroxy-L-kynurenine + H2O <=> 3-Hydroxyanthranilate + L-Alanine (R02668, EC 3.7.1.3). Catalysed by kynureninase: kynU (F5544_08855), F5544_39855.
5. 3-Hydroxyanthranilate => 2-Amino-3-carboxymuconate semialdehyde. Reaction R02665.
6. 2-Amino-3-carboxymuconate semialdehyde => Quinolinate. Quinolinate + H2O <=> 2-Amino-3-carboxymuconate semialdehyde (R04293). Non-enzymatic.
7. Quinolinate => Nicotinate D-ribonucleotide. Reaction R03348 (F5544_15780), as in step 3 of reaction sequence 5.
8. Nicotinate D-ribonucleotide => Deamino-NAD+. Reaction R03005 (F5544_11820), as in step 4 of reaction sequence 5.
9. Deamino-NAD+ => NAD+. Reaction R00189 (nadE), as in step 5 of reaction sequence 5. Alternatively: Reaction R00257 (F5544_42040), as in step 5 of reaction sequence 5.

Reaction sequence 20 (genes listed for only part of it)
1. GTP => (8S)-3',8-Cyclo-7,8-dihydroguanosine 5'-triphosphate. GTP + S-Adenosyl-L-methionine + Reduced acceptor <=> (8S)-3',8-Cyclo-7,8-dihydroguanosine 5'-triphosphate + 5'-Deoxyadenosine + L-Methionine + Acceptor (R09394, EC 4.1.99.22). Catalysed by GTP 3',8-cyclase: moaA (F5544_35025).
2. (8S)-3',8-Cyclo-7,8-dihydroguanosine 5'-triphosphate => Precursor Z. (8S)-3',8-Cyclo-7,8-dihydroguanosine 5'-triphosphate + H2O <=> Precursor Z + Diphosphate (R11372, EC 4.6.1.17). Catalysed by cyclic pyranopterin monophosphate synthase: F5544_35035.
3. Precursor Z => Molybdopterin. Precursor Z + 2 Thiocarboxy-[sulfur-carrier protein] <=> Molybdopterin + 2 Sulfur-carrier protein (R09395, EC 2.8.1.12). Catalysed by molybdopterin synthase catalytic subunit: F5544_35040.
4. Molybdopterin => Adenylated molybdopterin. Reaction R09726.
5. Adenylated molybdopterin => Molybdoenzyme molybdenum cofactor. Adenylated molybdopterin + Molybdate <=> Molybdoenzyme molybdenum cofactor + AMP + H2O (R09735, EC 2.10.1.1). Catalysed by molybdopterin molybdotransferase: F5544_35030, F5544_40005.

Reaction sequence 21 (genes listed for only part of it)
1. Tetrahydrofolate => 5,10-Methylenetetrahydrofolate. 5,10-Methylenetetrahydrofolate + Glycine + H2O <=> Tetrahydrofolate + L-Serine (R00945, EC 2.1.2.1). Catalysed by glycine hydroxymethyltransferase: F5544_24835, F5544_38415.
2. 5,10-Methylenetetrahydrofolate <=> 5,10-Methenyltetrahydrofolate. 5,10-Methylenetetrahydrofolate + NADP+ <=> 5,10-Methenyltetrahydrofolate + NADPH (R01220, EC 1.5.1.5). Catalysed by methylenetetrahydrofolate dehydrogenase (NADP+) / methenyltetrahydrofolate cyclohydrolase: F5544_27005.
3. 5,10-Methenyltetrahydrofolate <=> 10-Formyltetrahydrofolate. 5,10-Methenyltetrahydrofolate + H2O <=> 10-Formyltetrahydrofolate + H+ (R01655, EC 3.5.4.9). Catalysed by methylenetetrahydrofolate dehydrogenase (NADP+) / methenyltetrahydrofolate cyclohydrolase: F5544_27005; methenyltetrahydrofolate cyclohydrolase: F5544_26930.
4. 10-Formyltetrahydrofolate => Tetrahydrofolate. Reaction R00943.

Further reactions
- Cobalt-sirohydrochlorin => Cobalt-factor III. Cobalt-sirohydrochlorin + S-Adenosyl-L-methionine <=> Cobalt-factor III + S-Adenosyl-L-homocysteine (R05808, EC 2.1.1.151). Catalysed by precorrin-2 C20-methyltransferase / precorrin-3B C17-methyltransferase: F5544_26305.
- Cobalt-precorrin 4 => Cobalt-precorrin 5A. Cobalt-precorrin 4 + S-Adenosyl-L-methionine <=> Cobalt-precorrin 5A + S-Adenosyl-L-homocysteine (R05810, EC 2.1.1.271). Catalysed by precorrin-4/cobalt-precorrin-4 C11-methyltransferase: cobM.
- Cobalt-precorrin 5A => Cobalt-precorrin 5B. Cobalt-precorrin 5A + H2O <=> Cobalt-precorrin 5B + Acetaldehyde (R07772, EC 3.7.1.12). Catalysed by cobalt-precorrin 5A hydrolase: F5544_32580.
- Cobalt-precorrin 6 => Cobalt-dihydro-precorrin 6. Cobalt-precorrin 6 + NADH + H+ <=> Cobalt-dihydro-precorrin 6 + NAD+ (R05812, EC 1.3.1.106). Catalysed by precorrin-6A/cobalt-precorrin-6A reductase: F5544_26325.
- Cobalt-dihydro-precorrin 6 => Cobalt-precorrin 7. Cobalt-dihydro-precorrin 6 + S-Adenosyl-L-methionine <=> Cobalt-precorrin 7 + S-Adenosyl-L-homocysteine + CO2 (R07774, EC 2.1.1.196). Catalysed by precorrin-6B C5,15-methyltransferase / cobalt-precorrin-6B C5,C15-methyltransferase: cbiE.
- Cobalt-precorrin 7 => Cobalt-precorrin 8. Cobalt-precorrin 7 + S-Adenosyl-L-methionine <=> Cobalt-precorrin 8 + S-Adenosyl-L-homocysteine (R07775, EC 2.1.1.289). Catalysed by precorrin-6B C5,15-methyltransferase / cobalt-precorrin-6B C5,C15-methyltransferase: cbiE.
- Cobalt-precorrin 8 <=> Cobyrinate (R05814, EC 5.4.99.60). Catalysed by precorrin-8X/cobalt-precorrin-8 methylmutase: F5544_26300.
- Cobyrinate => Cob(II)yrinate a,c diamide. Cobyrinate + 2 L-Glutamine + 2 ATP + 2 H2O <=> Cob(II)yrinate a,c diamide + 2 L-Glutamate + 2 ADP + 2 Orthophosphate (R05815, EC 6.3.5.11). Catalysed by cobyrinic acid a,c-diamide synthase: F5544_32585.
- 2-Methoxy-6-all-trans-polyprenyl-1,4-benzoquinol => 5-Methoxy-2-methyl-3-(all-trans-polyprenyl)benzene-1,4-diol. S-Adenosyl-L-methionine + 2-Methoxy-6-all-trans-polyprenyl-1,4-benzoquinol <=> S-Adenosyl-L-homocysteine + 5-Methoxy-2-methyl-3-(all-trans-polyprenyl)benzene-1,4-diol (R09737, EC 2.1.1.201). Catalysed by demethylmenaquinone methyltransferase / 2-methoxy-6-polyprenyl-1,4-benzoquinol methylase: F5544_20675, F5544_41085.
- Glycine => Iminoglycine. Glycine + Oxygen <=> Iminoglycine + Hydrogen peroxide (R07463, EC 1.4.3.19). Catalysed by glycine oxidase: thiO (F5544_42470).
- D-Fructose 6-phosphate => D-Mannose 6-phosphate. D-Mannose 6-phosphate <=> D-Fructose 6-phosphate (R00772, EC 5.3.1.8). Catalysed by mannose-6-phosphate isomerase: F5544_30355, F5544_30415, manA (F5544_37105).
- D-Mannose 1-phosphate => GDP-mannose. GTP + D-Mannose 1-phosphate <=> Diphosphate + GDP-mannose (R00885, EC 2.7.7.13). Catalysed by mannose-1-phosphate guanylyltransferase: F5544_37190.
- Glycine => 5-Aminolevulinate. Succinyl-CoA + Glycine <=> 5-Aminolevulinate + CoA + CO2 (R00830, EC 2.3.1.37). Catalysed by 5-aminolevulinate synthase: hemA (F5544_31970).
- D-Glucose 1-phosphate => UDP-glucose. UTP + D-Glucose 1-phosphate <=> Diphosphate + UDP-glucose (R00289, EC 2.7.7.9). Catalysed by UTP--glucose-1-phosphate uridylyltransferase: F5544_15380, F5544_31265, F5544_40010.
- UDP-glucose => UDP-glucuronate. UDP-glucose + H2O + 2 NAD+ <=> UDP-glucuronate + 2 NADH + 2 H+ (R00286, EC 1.1.1.22). Catalysed by UDPglucose 6-dehydrogenase: F5544_43030.
- L-Gulonate => L-Gulono-1,4-lactone. L-Gulono-1,4-lactone + H2O <=> L-Gulonate (R02933, EC 3.1.1.17). Catalysed by gluconolactonase: F5544_36150.
- 2-Oxo-3-hydroxy-4-phosphobutanoate <=> O-Phospho-4-hydroxy-L-threonine. O-Phospho-4-hydroxy-L-threonine + 2-Oxoglutarate <=> 2-Oxo-3-hydroxy-4-phosphobutanoate + L-Glutamate (R05085, EC 2.6.1.52). Catalysed by phosphoserine aminotransferase: F5544_03620.
- Pyridoxine phosphate => Pyridoxal phosphate. Pyridoxine phosphate + Oxygen <=> Hydrogen peroxide + Pyridoxal phosphate (R00278, EC 1.4.3.5). Catalysed by pyridoxamine 5'-phosphate oxidase: pdxH (F5544_03640).
- Thiamin monophosphate => Thiamine. Thiamin monophosphate + H2O <=> Thiamine + Orthophosphate (R02135, EC 3.1.3.1). Catalysed by alkaline phosphatase: phoA.
- (2S)-2-Phospholactate => (2S)-Lactyl-2-diphospho-5'-guanosine. (2S)-2-Phospholactate + GTP <=> (2S)-Lactyl-2-diphospho-5'-guanosine + Diphosphate (R09397, EC 2.7.7.68). Catalysed by 2-phospho-L-lactate/phosphoenolpyruvate guanylyltransferase: cofC (F5544_34235).
- (2S)-Lactyl-2-diphospho-5'-guanosine + 7,8-Didemethyl-8-hydroxy-5-deazariboflavin => Coenzyme F420-0. 7,8-Didemethyl-8-hydroxy-5-deazariboflavin + (2S)-Lactyl-2-diphospho-5'-guanosine <=> Coenzyme F420-0 + GMP (R09398, EC 2.7.8.28). Catalysed by LPPG:FO 2-phospho-L-lactate transferase: F5544_37075.
- 6-Amino-6-deoxyfutalosine => Futalosine. 6-Amino-6-deoxyfutalosine + H2O <=> Futalosine + Ammonia (R10695, EC 3.5.4.40). Catalysed by aminodeoxyfutalosine deaminase: F5544_06340, F5544_22955.
- (2R)-O-Phospho-3-sulfolactate => (2R)-3-Sulfolactate. (2R)-O-Phospho-3-sulfolactate + H2O <=> (2R)-3-Sulfolactate + Orthophosphate (R05789, EC 3.1.3.71). Catalysed by 2-phosphosulfolactate phosphatase: F5544_25160.
- 3-Sulfopyruvate => Sulfoacetaldehyde. 3-Sulfopyruvate <=> Sulfoacetaldehyde + CO2 (R05774, EC 4.1.1.79). Catalysed by sulfopyruvate decarboxylase subunit alpha: F5544_26990; sulfopyruvate decarboxylase subunit beta: F5544_26985.
- 3-Aminopropanal => beta-Alanine. 3-Aminopropanal + NAD+ + H2O <=> beta-Alanine + NADH + H+ (R00904, EC 1.2.1.3). Catalysed by aldehyde dehydrogenase (NAD+): F5544_44145.
- 8-Amino-7-(carboxyamino)nonanoate => Dethiobiotin. 8-Amino-7-(carboxyamino)nonanoate + ATP <=> Dethiobiotin + ADP + Orthophosphate (R12934, EC 6.3.3.3). Catalysed by dethiobiotin synthetase: bioD.
- L-Glutamate => gamma-L-Glutamyl-L-cysteine. ATP + L-Glutamate + L-Cysteine <=> ADP + Orthophosphate + gamma-L-Glutamyl-L-cysteine (R00894, EC 6.3.2.2). Catalysed by glutamate---cysteine ligase: egtA (F5544_39505).
- D-Ribose 5-phosphate + D-Glyceraldehyde 3-phosphate + L-Glutamine => Pyridoxal phosphate. D-Ribose 5-phosphate + D-Glyceraldehyde 3-phosphate + L-Glutamine <=> Pyridoxal phosphate + L-Glutamate + 3 H2O + Orthophosphate (R10089, EC 4.3.3.6). Catalysed by pyridoxal 5'-phosphate synthase pdxS subunit: pdxS (F5544_28505); pyridoxal 5'-phosphate synthase pdxT subunit: pdxT (F5544_28450).
- Chorismate => 4-Amino-4-deoxychorismate. Chorismate + L-Glutamine <=> 4-Amino-4-deoxychorismate + L-Glutamate (R01716, EC 2.6.1.85). Catalysed by para-aminobenzoate synthetase component II: F5544_00140; para-aminobenzoate synthetase: pabB (F5544_13905).
- 4-Amino-4-deoxychorismate => 4-Aminobenzoate. 4-Amino-4-deoxychorismate <=> 4-Aminobenzoate + Pyruvate (R05553, EC 4.1.3.38). Catalysed by 4-amino-4-deoxychorismate lyase: F5544_03220.
- Phylloquinone => Phylloquinol. Phylloquinone + NADH + H+ <=> Phylloquinol + NAD+ (R03816, EC 1.6.5.2). Catalysed by NAD(P)H dehydrogenase (quinone): F5544_17555; NAD(P)H dehydrogenase (quinone): F5544_19475, F5544_41920.
- Heme => Heme O. Heme + H2O + trans,trans-Farnesyl diphosphate <=> Heme O + Diphosphate (R07411, EC 2.5.1.141). Catalysed by heme o synthase: F5544_27580.
- Heme O => Heme A. Heme O + H2O + 2 Acceptor <=> Heme A + 2 Reduced acceptor (R07412, EC 1.17.99.9). Catalysed by heme a synthase: F5544_27525.
- GTP => 7,8-Dihydroneopterin 3'-triphosphate. GTP + H2O <=> 7,8-Dihydroneopterin 3'-triphosphate + Formate (R00424, EC 3.5.4.16). Catalysed by GTP cyclohydrolase IA: folE.
- 4-Methyl-5-(2-phosphooxyethyl)thiazole + 4-Amino-5-hydroxymethyl-2-methylpyrimidine diphosphate => Thiamin monophosphate. 4-Amino-5-hydroxymethyl-2-methylpyrimidine diphosphate + 4-Methyl-5-(2-phosphooxyethyl)thiazole <=> Diphosphate + Thiamin monophosphate (R03223, EC 2.5.1.3). Catalysed by thiamine-phosphate pyrophosphorylase: F5544_42475.
- Menaquinone => Menaquinol. Menaquinone + H+ + NADH <=> Menaquinol + NAD+ (R02964, EC 1.6.5.2). Catalysed by NAD(P)H dehydrogenase (quinone): F5544_17555; NAD(P)H dehydrogenase (quinone): F5544_19475, F5544_41920.
- NAD+ => NADP+. ATP + NAD+ <=> ADP + NADP+ (R00104, EC 2.7.1.23). Catalysed by NAD+ kinase: F5544_17080.
- Dihydrofolate <=> Folate. Dihydrofolate + NAD+ <=> Folate + NADH + H+ (R02235, EC 1.5.1.3). Catalysed by dihydrofolate reductase: F5544_08665, F5544_40335.
- Folate => Tetrahydrofolate. Tetrahydrofolate + 2 NAD+ <=> Folate + 2 NADH + 2 H+ (R00937, EC 1.5.1.3). Catalysed by dihydrofolate reductase: F5544_08665, F5544_40335.
- Tetrahydrofolate <=> THF-L-glutamate. ATP + Tetrahydrofolate + L-Glutamate <=> ADP + Orthophosphate + THF-L-glutamate (R00942, EC 6.3.2.17). Catalysed by dihydrofolate synthase / folylpolyglutamate synthase: F5544_11580.
- Folate => Tetrahydrofolate. Tetrahydrofolate + 2 NADP+ <=> Folate + 2 NADPH + 2 H+ (R00940, EC 1.5.1.3). Catalysed by dihydrofolate reductase: F5544_08665, F5544_40335.
- Dihydrofolate <=> Folate. Dihydrofolate + NADP+ <=> Folate + NADPH + H+ (R02236, EC 1.5.1.3). Catalysed by dihydrofolate reductase: F5544_08665, F5544_40335.
- Thiamine => 5-(2-Hydroxyethyl)-4-methylthiazole + 4-Amino-5-hydroxymethyl-2-methylpyrimidine. Thiamine + H2O <=> 4-Amino-5-hydroxymethyl-2-methylpyrimidine + 5-(2-Hydroxyethyl)-4-methylthiazole + H+ (R02133, EC 3.5.99.2). Catalysed by thiaminase (transcriptional activator TenA): F5544_12590.
- 4-Amino-5-hydroxymethyl-2-methylpyrimidine => 4-Amino-2-methyl-5-(phosphooxymethyl)pyrimidine. ATP + 4-Amino-5-hydroxymethyl-2-methylpyrimidine <=> ADP + 4-Amino-2-methyl-5-(phosphooxymethyl)pyrimidine (R03471, EC 2.7.1.49). Catalysed by hydroxymethylpyrimidine/phosphomethylpyrimidine kinase: thiD.
- Enzyme N6-(dihydrolipoyl)lysine <=> Enzyme N6-(lipoyl)lysine. Enzyme N6-(dihydrolipoyl)lysine + NAD+ <=> Enzyme N6-(lipoyl)lysine + NADH + H+ (R07618, EC 1.8.1.4). Catalysed by dihydrolipoyl dehydrogenase: lpdA (F5544_18910), lpdA (F5544_41940).
- L-Methionine => S-Adenosyl-L-methionine. Orthophosphate + Diphosphate + S-Adenosyl-L-methionine <=> ATP + L-Methionine + H2O (R00177, EC 2.5.1.6). Catalysed by S-adenosylmethionine synthetase: F5544_27870.
- Nicotinamide => Nicotinate. Nicotinamide + H2O <=> Nicotinate + Ammonia (R01268, EC 3.5.1.19). Catalysed by nicotinamidase/pyrazinamidase: F5544_07700.
- Nicotinate => Nicotinate D-ribonucleotide. Nicotinate D-ribonucleotide + Diphosphate + ADP + Orthophosphate <=> Nicotinate + 5-Phospho-alpha-D-ribose 1-diphosphate + ATP + H2O + H+ (R01724, EC 6.3.4.21). Catalysed by nicotinate phosphoribosyltransferase: F5544_07705.
- Cob(I)alamin => Cobamide coenzyme. ATP + Cob(I)alamin <=> Triphosphate + Cobamide coenzyme (R01492, EC 2.5.1.17). Catalysed by cob(I)alamin adenosyltransferase: F5544_07570; cob(I)alamin adenosyltransferase: cobO.
- Retinol <=> Retinal. Retinol + NAD+ <=> Retinal + NADH + H+ (R02124, EC 1.1.1.105). Catalysed by all-trans-retinol dehydrogenase (NAD+): F5544_27040.
- 3-(4-Hydroxyphenyl)pyruvate => Homogentisate. 3-(4-Hydroxyphenyl)pyruvate + Oxygen <=> Homogentisate + CO2 (R02521, EC 1.13.11.27). Catalysed by 4-hydroxyphenylpyruvate dioxygenase: hppD (F5544_40755).
- L-Cysteine => [Enzyme]-S-sulfanylcysteine. [Enzyme]-cysteine + L-Cysteine <=> [Enzyme]-S-sulfanylcysteine + L-Alanine (R07460, EC 2.8.1.7). Catalysed by cysteine desulfurase: F5544_34715.
- Reduced FMN => Dimethylbenzimidazole. Reduced FMN + Oxygen <=> Dimethylbenzimidazole + D-Erythrose 4-phosphate + H2O (R09083, EC 1.13.11.79). Catalysed by 5,6-dimethylbenzimidazole synthase: bluB (F5544_36950).
- 7,8-Dihydrobiopterin => Tetrahydrobiopterin. Tetrahydrobiopterin + NADP+ <=> 7,8-Dihydrobiopterin + NADPH + H+ (R11765, EC 1.5.1.3). Catalysed by dihydrofolate reductase: F5544_08665, F5544_40335.
- THF-polyglutamate <=> THF-polyglutamate. ATP + THF-polyglutamate(n) + L-Glutamate <=> ADP + Orthophosphate + THF-polyglutamate(n+1) (R04241, EC 6.3.2.17). Catalysed by dihydrofolate synthase / folylpolyglutamate synthase: F5544_11580.

The pathway described above: Biosynthesis of cofactors - Nocardia arthritidis
KEGG pathway nah01240

Modules complete in this genome
- Tetrahydrofolate biosynthesis, GTP => THF (M00126)
- Adenine ribonucleotide biosynthesis, IMP => ADP,ATP (M00049)
- Pyrimidine ribonucleotide biosynthesis, UMP => UDP/UTP,CDP/CTP (M00052)
- NAD biosynthesis, aspartate => quinolinate => NAD (M00115)
- Pantothenate biosynthesis, valine/L-aspartate => pantothenate (M00119)
- Coenzyme A biosynthesis, pantothenate => CoA (M00120)
- Cobalamin biosynthesis, cobyrinate a,c-diamide => cobalamin (M00122)
- Biotin biosynthesis, pimeloyl-ACP/CoA => biotin (M00123)
- Siroheme biosynthesis, glutamyl-tRNA => siroheme (M00846)
- Lipoic acid biosynthesis, plants and bacteria, octanoyl-ACP => dihydrolipoyl-E2/H (M00881)
- Heme biosynthesis, bacteria, glutamyl-tRNA => coproporphyrin III => heme (M00926)
- Pyridoxal phosphate biosynthesis, R5P + glyceraldehyde-3P + glutamine => pyridoxal-P (M00916)
